Degradation of aromatic compounds - Klebsiella pneumoniae blaNDM-1
KEGG pathway kpb01220
Organism: Klebsiella pneumoniae blaNDM-1 (Prokaryotes > Bacteria > Enterobacteria > Klebsiella)
Projected from a reference pathway through KEGG orthologs, so not all of it need apply to this organism.
Class: Pathway map

Benzoate degradation, benzoate => catechol / methylbenzoate => methylcatechol (module M00551, complete in this genome)
1. Benzoate => (1R,6S)-1,6-Dihydroxycyclohexa-2,4-diene-1-carboxylate. Benzoate + NADH + H+ + Oxygen <=> (1R,6S)-1,6-Dihydroxycyclohexa-2,4-diene-1-carboxylate + NAD+ (R05621, EC 1.14.12.10). Catalysed by benzoate/toluate 1,2-dioxygenase subunit alpha: FH42_05435; benzoate/toluate 1,2-dioxygenase subunit beta: FH42_05430; benzoate/toluate 1,2-dioxygenase reductase component: FH42_05425.
2. (1R,6S)-1,6-Dihydroxycyclohexa-2,4-diene-1-carboxylate => Catechol. (1R,6S)-1,6-Dihydroxycyclohexa-2,4-diene-1-carboxylate + NAD+ <=> Catechol + NADH + CO2 + H+ (R00813, EC 1.3.1.25). Catalysed by dihydroxycyclohexadiene carboxylate dehydrogenase: benD (FH42_05420).
3. New starting compound: Toluate => cis-1,2-Dihydroxy-4-methylcyclohexa-3,5-diene-1-carboxylate. Toluate + Oxygen + NADH + H+ <=> cis-1,2-Dihydroxy-4-methylcyclohexa-3,5-diene-1-carboxylate + NAD+ (R05290, EC 1.14.12.-). Catalysed by benzoate/toluate 1,2-dioxygenase subunit alpha: FH42_05435; benzoate/toluate 1,2-dioxygenase subunit beta: FH42_05430; benzoate/toluate 1,2-dioxygenase reductase component: FH42_05425.
4. cis-1,2-Dihydroxy-4-methylcyclohexa-3,5-diene-1-carboxylate => 4-Methylcatechol. cis-1,2-Dihydroxy-4-methylcyclohexa-3,5-diene-1-carboxylate + NAD+ <=> 4-Methylcatechol + CO2 + NADH + H+ (R05292, EC 1.3.1.67). Catalysed by dihydroxycyclohexadiene carboxylate dehydrogenase: benD.
5. New starting compound: o-Toluate => 1,2-Dihydroxy-6-methylcyclohexa-3,5-dienecarboxylate. o-Toluate + Oxygen + NADH + H+ <=> 1,2-Dihydroxy-6-methylcyclohexa-3,5-dienecarboxylate + NAD+ (R05428, EC 1.14.12.-). Catalysed by benzoate/toluate 1,2-dioxygenase subunit alpha: FH42_05435; benzoate/toluate 1,2-dioxygenase subunit beta: FH42_05430; benzoate/toluate 1,2-dioxygenase reductase component: FH42_05425.
6. 1,2-Dihydroxy-6-methylcyclohexa-3,5-dienecarboxylate => 2,3-Dihydroxytoluene. 1,2-Dihydroxy-6-methylcyclohexa-3,5-dienecarboxylate + NAD+ <=> 2,3-Dihydroxytoluene + NADH + CO2 + H+ (R05314, EC 1.3.1.68). Catalysed by dihydroxycyclohexadiene carboxylate dehydrogenase: benD.
7. New starting compound: m-Methylbenzoate => 1,6-Dihydroxy-5-methylcyclohexa-2,4-dienecarboxylate. m-Methylbenzoate + NADH + Oxygen + H+ <=> 1,6-Dihydroxy-5-methylcyclohexa-2,4-dienecarboxylate + NAD+ (R05665, EC 1.14.12.-). Catalysed by benzoate/toluate 1,2-dioxygenase subunit alpha: FH42_05435; benzoate/toluate 1,2-dioxygenase subunit beta: FH42_05430; benzoate/toluate 1,2-dioxygenase reductase component: FH42_05425.
8. 1,6-Dihydroxy-5-methylcyclohexa-2,4-dienecarboxylate => 2,3-Dihydroxytoluene. 1,6-Dihydroxy-5-methylcyclohexa-2,4-dienecarboxylate + NAD+ <=> 2,3-Dihydroxytoluene + CO2 + NADH + H+ (R05309, EC 1.3.1.-). Catalysed by dihydroxycyclohexadiene carboxylate dehydrogenase: benD.

Trans-cinnamate degradation, trans-cinnamate => acetyl-CoA (module M00545, complete in this genome)
1. trans-Cinnamate => cis-3-(3-Carboxyethenyl)-3,5-cyclohexadiene-1,2-diol. trans-Cinnamate + Oxygen + NADH + H+ <=> cis-3-(3-Carboxyethenyl)-3,5-cyclohexadiene-1,2-diol + NAD+ (R06783, EC 1.14.12.19). Catalysed by 3-phenylpropionate/trans-cinnamate dioxygenase ferredoxin reductase component: FH42_12805.
2. cis-3-(3-Carboxyethenyl)-3,5-cyclohexadiene-1,2-diol => trans-2,3-Dihydroxycinnamate. Reaction R06785. No gene is listed for this step.
3. From the substrate of step 1: trans-Cinnamate => trans-3-Hydroxycinnamate. Reaction R06781. No gene is listed for this step.
4. trans-3-Hydroxycinnamate => trans-2,3-Dihydroxycinnamate. trans-3-Hydroxycinnamate + Oxygen + NADH + H+ <=> trans-2,3-Dihydroxycinnamate + H2O + NAD+ (R06787, EC 1.14.13.127). Catalysed by 3-(3-hydroxy-phenyl)propionate hydroxylase: mhpA (FH42_06705).
5. trans-2,3-Dihydroxycinnamate => 2-Hydroxy-6-ketononatrienedioate. trans-2,3-Dihydroxycinnamate + Oxygen <=> 2-Hydroxy-6-ketononatrienedioate (R06788, EC 1.13.11.16). Catalysed by 2,3-dihydroxyphenylpropionate 1,2-dioxygenase: mhpB (FH42_06700).
6. 2-Hydroxy-6-ketononatrienedioate => 2-Hydroxy-2,4-pentadienoate. 2-Hydroxy-6-ketononatrienedioate + H2O <=> 2-Hydroxy-2,4-pentadienoate + Fumarate (R06789, EC 3.7.1.14). Catalysed by 2-hydroxy-6-oxonona-2,4-dienedioate hydrolase: FH42_06695.
7. 2-Hydroxy-2,4-pentadienoate => 4-Hydroxy-2-oxopentanoate. 2-Hydroxy-2,4-pentadienoate + H2O <=> 4-Hydroxy-2-oxopentanoate (R02601, EC 4.2.1.80). Catalysed by 2-keto-4-pentenoate hydratase: FH42_06690.
8. 4-Hydroxy-2-oxopentanoate => Acetaldehyde. Acetaldehyde + Pyruvate <=> 4-Hydroxy-2-oxopentanoate (R00750, EC 4.1.3.39). Catalysed by 4-hydroxy 2-oxovalerate aldolase: FH42_06680.
9. Acetaldehyde => Acetyl-CoA. Acetaldehyde + CoA + NAD+ <=> Acetyl-CoA + NADH + H+ (R00228, EC 1.2.1.10). Catalysed by acetaldehyde dehydrogenase / alcohol dehydrogenase: FH42_07115; acetaldehyde dehydrogenase: FH42_06685.

Homoprotocatechuate degradation, homoprotocatechuate => 2-oxohept-3-enedioate (module M00533, complete in this genome)
1. 3,4-Dihydroxyphenylacetate => 2-Hydroxy-5-carboxymethylmuconate semialdehyde. 3,4-Dihydroxyphenylacetate + Oxygen <=> 2-Hydroxy-5-carboxymethylmuconate semialdehyde (R03303, EC 1.13.11.15). Catalysed by 3,4-dihydroxyphenylacetate 2,3-dioxygenase: FH42_20450.
2. 2-Hydroxy-5-carboxymethylmuconate semialdehyde => 5-Carboxymethyl-2-hydroxymuconate. 2-Hydroxy-5-carboxymethylmuconate semialdehyde + NAD+ + H2O <=> 5-Carboxymethyl-2-hydroxymuconate + NADH + H+ (R04418, EC 1.2.1.60). Catalysed by 5-carboxymethyl-2-hydroxymuconic-semialdehyde dehydrogenase: FH42_20455.
3. 5-Carboxymethyl-2-hydroxymuconate <=> 5-Carboxy-2-oxohept-3-enedioate (R04379, EC 5.3.3.10). Catalysed by 5-carboxymethyl-2-hydroxymuconate isomerase: FH42_20445.
4. 5-Carboxy-2-oxohept-3-enedioate => 2-Hydroxyhepta-2,4-dienedioate. 5-Carboxy-2-oxohept-3-enedioate <=> 2-Hydroxyhepta-2,4-dienedioate + CO2 (R04380, EC 4.1.1.68). Catalysed by 5-oxopent-3-ene-1,2,5-tricarboxylate decarboxylase / 2-hydroxyhepta-2,4-diene-1,7-dioate isomerase: FH42_20460, FH42_20465.
5. 2-Hydroxyhepta-2,4-dienedioate => 2-Oxohept-3-enedioate. 2-Oxohept-3-enedioate <=> 2-Hydroxyhepta-2,4-dienedioate (R04134, EC 5.3.3.-). Catalysed by 5-oxopent-3-ene-1,2,5-tricarboxylate decarboxylase / 2-hydroxyhepta-2,4-diene-1,7-dioate isomerase: FH42_20460, FH42_20465.

Catechol ortho-cleavage, catechol => 3-oxoadipate (module M00568, complete in this genome)
1. Catechol => cis,cis-Muconate. Catechol + Oxygen <=> cis,cis-Muconate (R00817, EC 1.13.11.1). Catalysed by catechol 1,2-dioxygenase: FH42_05440.
2. cis,cis-Muconate <=> (S)-5-Oxo-2,5-dihydrofuran-2-acetate (R06989, EC 5.5.1.1). Catalysed by muconate cycloisomerase: FH42_05450.
3. (S)-5-Oxo-2,5-dihydrofuran-2-acetate <=> 2-Oxo-2,3-dihydrofuran-5-acetate (R06990, EC 5.3.3.4). Catalysed by muconolactone D-isomerase: FH42_05445.
4. 2-Oxo-2,3-dihydrofuran-5-acetate => 3-Oxoadipate. 2-Oxo-2,3-dihydrofuran-5-acetate + H2O <=> 3-Oxoadipate (R02991, EC 3.1.1.24). Catalysed by 3-oxoadipate enol-lactonase: FH42_03620.

Xylene degradation, xylene => methylbenzoate (module M00537, partly present)
1. p-Xylene => 4-Methylbenzyl alcohol. Reaction R05288. No gene is listed for this step.
2. 4-Methylbenzyl alcohol => p-Tolualdehyde. 4-Methylbenzyl alcohol + NAD+ <=> p-Tolualdehyde + NADH + H+ (R05282, EC 1.1.1.90). Catalysed by aryl-alcohol dehydrogenase: FH42_05825.
3. p-Tolualdehyde => Toluate. p-Tolualdehyde + NADP+ + H2O <=> Toluate + NADPH + H+ (R05289, EC 1.2.1.28). Catalysed by benzaldehyde dehydrogenase (NAD): FH42_05670.
4. New starting compound: o-Xylene => 2-Methylbenzyl alcohol. Reaction R05442. No gene is listed for this step.
5. 2-Methylbenzyl alcohol => 2-Methylbenzaldehyde. 2-Methylbenzyl alcohol + NAD+ <=> 2-Methylbenzaldehyde + NADH + H+ (R05348, EC 1.1.1.90). Catalysed by aryl-alcohol dehydrogenase: FH42_05825.
6. 2-Methylbenzaldehyde => o-Toluate. 2-Methylbenzaldehyde + NADP+ + H2O <=> o-Toluate + NADPH + H+ (R05663, EC 1.2.1.28). Catalysed by benzaldehyde dehydrogenase (NAD): FH42_05670.
7. New starting compound: m-Xylene => 3-Methylbenzyl alcohol. Reaction R05443. No gene is listed for this step.
8. 3-Methylbenzyl alcohol => 3-Methylbenzaldehyde. 3-Methylbenzyl alcohol + NAD+ <=> 3-Methylbenzaldehyde + NADH + H+ (R05347, EC 1.1.1.90). Catalysed by aryl-alcohol dehydrogenase: FH42_05825.
9. 3-Methylbenzaldehyde => m-Methylbenzoate. 3-Methylbenzaldehyde + NADP+ + H2O <=> m-Methylbenzoate + NADPH + H+ (R05664, EC 1.2.1.28). Catalysed by benzaldehyde dehydrogenase (NAD): FH42_05670.

Toluene degradation, toluene => benzoate (module M00538, partly present)
1. Toluene => Benzyl alcohol. Reaction R02550. No gene is listed for this step.
2. Benzyl alcohol => Benzaldehyde. Benzyl alcohol + NAD+ <=> Benzaldehyde + NADH + H+ (R01763, EC 1.1.1.90). Catalysed by aryl-alcohol dehydrogenase: FH42_05825.
3. Benzaldehyde => Benzoate. Benzaldehyde + NAD+ + H2O <=> Benzoate + NADH + H+ (R01419, EC 1.2.1.28). Catalysed by benzaldehyde dehydrogenase (NAD): FH42_05670.

Further reactions
2-Hydroxymuconate <=> gamma-Oxalocrotonate (R03966, EC 5.3.2.6). Catalysed by 4-oxalocrotonate tautomerase: FH42_05545.
2-Hydroxy-5-methyl-cis,cis-muconate <=> 2-Oxo-5-methyl-cis-muconate (R05389, EC 5.3.2.6). Catalysed by 4-oxalocrotonate tautomerase: FH42_05545.
Succinate + 2-Hydroxy-2,4-pentadienoate => 2-Hydroxy-6-oxonona-2,4-diene-1,9-dioate. 2-Hydroxy-2,4-pentadienoate + Succinate <=> 2-Hydroxy-6-oxonona-2,4-diene-1,9-dioate + H2O (R02603, EC 3.7.1.14). Catalysed by 2-hydroxy-6-oxonona-2,4-dienedioate hydrolase: FH42_06695.
4-Methylcatechol => 3-Methyl-cis,cis-hexadienedioate. 4-Methylcatechol + Oxygen <=> 3-Methyl-cis,cis-hexadienedioate (R05299, EC 1.13.11.1). Catalysed by catechol 1,2-dioxygenase: FH42_05440.
3-Methyl-cis,cis-hexadienedioate <=> 3-Methylmuconolactone (R09229, EC 5.5.1.1). Catalysed by muconate cycloisomerase: FH42_05450.
Toluate => cis-1,2-Dihydroxy-4-methylcyclohexa-3,5-diene-1-carboxylate. Toluate + Oxygen + NADPH + H+ <=> cis-1,2-Dihydroxy-4-methylcyclohexa-3,5-diene-1-carboxylate + NADP+ (R05291, EC 1.14.12.-). Catalysed by benzoate/toluate 1,2-dioxygenase subunit alpha: FH42_05435; benzoate/toluate 1,2-dioxygenase subunit beta: FH42_05430; benzoate/toluate 1,2-dioxygenase reductase component: FH42_05425.
cis-1,2-Dihydroxy-4-methylcyclohexa-3,5-diene-1-carboxylate => 4-Methylcatechol. cis-1,2-Dihydroxy-4-methylcyclohexa-3,5-diene-1-carboxylate + NADP+ <=> 4-Methylcatechol + CO2 + NADPH + H+ (R05293, EC 1.3.1.67). Catalysed by dihydroxycyclohexadiene carboxylate dehydrogenase: benD.
3,4-Dihydroxybenzoate => 3-Carboxy-cis,cis-muconate. 3,4-Dihydroxybenzoate + Oxygen <=> 3-Carboxy-cis,cis-muconate (R01631, EC 1.13.11.3). Catalysed by protocatechuate 3,4-dioxygenase, alpha subunit: FH42_05845; protocatechuate 3,4-dioxygenase, beta subunit: FH42_05840.
3-Carboxy-cis,cis-muconate => 2-Carboxy-2,5-dihydro-5-oxofuran-2-acetate. 2-Carboxy-2,5-dihydro-5-oxofuran-2-acetate <=> 3-Carboxy-cis,cis-muconate (R03307, EC 5.5.1.2). Catalysed by 3-carboxy-cis,cis-muconate cycloisomerase: FH42_03615.
2-Carboxy-2,5-dihydro-5-oxofuran-2-acetate => 2-Oxo-2,3-dihydrofuran-5-acetate. 2-Carboxy-2,5-dihydro-5-oxofuran-2-acetate <=> 2-Oxo-2,3-dihydrofuran-5-acetate + CO2 (R03470, EC 4.1.1.44). Catalysed by 4-carboxymuconolactone decarboxylase: FH42_03625, FH42_04215, FH42_12540, FH42_17540.
4-Hydroxybenzoate => 3,4-Dihydroxybenzoate. 4-Hydroxybenzoate + Oxygen + NADPH + H+ <=> 3,4-Dihydroxybenzoate + NADP+ + H2O (R01298, EC 1.14.13.2). Catalysed by p-hydroxybenzoate 3-monooxygenase: FH42_20605.
Benzoate => (1R,6S)-1,6-Dihydroxycyclohexa-2,4-diene-1-carboxylate. Benzoate + NADPH + H+ + Oxygen <=> (1R,6S)-1,6-Dihydroxycyclohexa-2,4-diene-1-carboxylate + NADP+ (R05622, EC 1.14.12.10). Catalysed by benzoate/toluate 1,2-dioxygenase subunit alpha: FH42_05435; benzoate/toluate 1,2-dioxygenase subunit beta: FH42_05430; benzoate/toluate 1,2-dioxygenase reductase component: FH42_05425.
3-Hydroxybenzaldehyde => 3-Hydroxybenzoate. 3-Hydroxybenzaldehyde + NAD+ + H2O <=> 3-Hydroxybenzoate + NADH + H+ (R07667, EC 1.2.1.28). Catalysed by benzaldehyde dehydrogenase (NAD): FH42_05670.
Phenol => 4-Hydroxybenzoate. 4-Hydroxybenzoate <=> Phenol + CO2 (R01238, EC 4.1.1.61). Catalysed by vanillate/4-hydroxybenzoate decarboxylase subunit C: FH42_11505; flavin prenyltransferase: FH42_09620, FH42_11510; vanillate/4-hydroxybenzoate decarboxylase subunit D: FH42_11500.
4-Hydroxyphenylacetate => 3,4-Dihydroxyphenylacetate. 4-Hydroxyphenylacetate + Oxygen + NADH + H+ <=> 3,4-Dihydroxyphenylacetate + NAD+ + H2O (R02698, EC 1.14.14.9). Catalysed by 4-hydroxyphenylacetate 3-monooxygenase: FH42_20420; flavin reductase (NADH): hpaC (FH42_20415).
3-(3-Hydroxyphenyl)propanoic acid => 3-(2,3-Dihydroxyphenyl)propanoate. 3-(3-Hydroxyphenyl)propanoic acid + Oxygen + NADH + H+ <=> 3-(2,3-Dihydroxyphenyl)propanoate + H2O + NAD+ (R06786, EC 1.14.13.127). Catalysed by 3-(3-hydroxy-phenyl)propionate hydroxylase: mhpA.
3-(2,3-Dihydroxyphenyl)propanoate => 2-Hydroxy-6-oxonona-2,4-diene-1,9-dioate. 3-(2,3-Dihydroxyphenyl)propanoate + Oxygen <=> 2-Hydroxy-6-oxonona-2,4-diene-1,9-dioate (R04376, EC 1.13.11.16). Catalysed by 2,3-dihydroxyphenylpropionate 1,2-dioxygenase: mhpB.
Phenylpropanoate => cis-3-(Carboxy-ethyl)-3,5-cyclo-hexadiene-1,2-diol. Phenylpropanoate + Oxygen + NADH + H+ <=> cis-3-(Carboxy-ethyl)-3,5-cyclo-hexadiene-1,2-diol + NAD+ (R06782, EC 1.14.12.19). Catalysed by 3-phenylpropionate/trans-cinnamate dioxygenase ferredoxin reductase component: FH42_12805.
1-Hydroxymethylnaphthalene => 1-Naphthaldehyde. 1-Hydroxymethylnaphthalene + NAD+ <=> 1-Naphthaldehyde + NADH + H+ (R06917, EC 1.1.1.1). Catalysed by alcohol dehydrogenase: FH42_17385; S-(hydroxymethyl)glutathione dehydrogenase / alcohol dehydrogenase: FH42_05860, FH42_26430; acetaldehyde dehydrogenase / alcohol dehydrogenase: FH42_07115; alcohol dehydrogenase, propanol-preferring: adhP (FH42_05340).
(2-Naphthyl)methanol => 2-Naphthaldehyde. (2-Naphthyl)methanol + NAD+ <=> 2-Naphthaldehyde + NADH + H+ (R06927, EC 1.1.1.1). Catalysed by alcohol dehydrogenase: FH42_17385; S-(hydroxymethyl)glutathione dehydrogenase / alcohol dehydrogenase: FH42_05860, FH42_26430; acetaldehyde dehydrogenase / alcohol dehydrogenase: FH42_07115; alcohol dehydrogenase, propanol-preferring: adhP.
2-Fluorobenzoate => 6-Fluorocyclohexadiene-cis,cis-1,2-diol-1-carboxylate. 2-Fluorobenzoate + NADH + H+ + Oxygen <=> 6-Fluorocyclohexadiene-cis,cis-1,2-diol-1-carboxylate + NAD+ (R08101, EC 1.14.12.10). Catalysed by benzoate/toluate 1,2-dioxygenase subunit alpha: FH42_05435; benzoate/toluate 1,2-dioxygenase subunit beta: FH42_05430; benzoate/toluate 1,2-dioxygenase reductase component: FH42_05425.
3-Fluorobenzoate => 5-Fluorocyclohexadiene-cis,cis-1,2-diol-1-carboxylate. 3-Fluorobenzoate + NADH + H+ + Oxygen <=> 5-Fluorocyclohexadiene-cis,cis-1,2-diol-1-carboxylate + NAD+ (R08109, EC 1.14.12.10). Catalysed by benzoate/toluate 1,2-dioxygenase subunit alpha: FH42_05435; benzoate/toluate 1,2-dioxygenase subunit beta: FH42_05430; benzoate/toluate 1,2-dioxygenase reductase component: FH42_05425.
5-Fluorocyclohexadiene-cis,cis-1,2-diol-1-carboxylate => 4-Fluorocatechol. 5-Fluorocyclohexadiene-cis,cis-1,2-diol-1-carboxylate + NAD+ <=> 4-Fluorocatechol + NADH + CO2 + H+ (R08112, EC 1.3.1.25). Catalysed by dihydroxycyclohexadiene carboxylate dehydrogenase: benD.
4-Fluorobenzoate => 4-Fluorocyclohexadiene-cis,cis-1,2-diol-1-carboxylate. 4-Fluorobenzoate + NADH + H+ + Oxygen <=> 4-Fluorocyclohexadiene-cis,cis-1,2-diol-1-carboxylate + NAD+ (R08110, EC 1.14.12.10). Catalysed by benzoate/toluate 1,2-dioxygenase subunit alpha: FH42_05435; benzoate/toluate 1,2-dioxygenase subunit beta: FH42_05430; benzoate/toluate 1,2-dioxygenase reductase component: FH42_05425.
4-Fluorocyclohexadiene-cis,cis-1,2-diol-1-carboxylate => 4-Fluorocatechol. 4-Fluorocyclohexadiene-cis,cis-1,2-diol-1-carboxylate + NAD+ <=> 4-Fluorocatechol + NADH + CO2 + H+ (R08113, EC 1.3.1.25). Catalysed by dihydroxycyclohexadiene carboxylate dehydrogenase: benD.

Modules complete in this genome
Homoprotocatechuate degradation, homoprotocatechuate => 2-oxohept-3-enedioate (M00533)
Trans-cinnamate degradation, trans-cinnamate => acetyl-CoA (M00545)
Benzoate degradation, benzoate => catechol / methylbenzoate => methylcatechol (M00551)
Catechol ortho-cleavage, catechol => 3-oxoadipate (M00568)
